Cell wall biosynthesis in Clostridium botulinum D str 1873
Subsystem of AGORA2 Clostridium botulinum D str 1873, a genome-scale metabolic model of Clostridium botulinum D str 1873, version 2.01. It holds 47 reactions and 14 genes.

1. CDP-glycerol polyglycerophosphate glycerophosphotransferase (CDPGLYCGPT)
   N-Acetyl-beta-D-mannosaminyl-1,4-N-acetyl-D- glucosaminyldiphosphoundecaprenol + 45 CDPglycerol <-> 45 CMP + 45 H+ + Prenol-45n teichoic acid  (cytosol)

2. D-alanine-polyphosphoribitol ligase (ALAPGPL)
   45 D-alanine + 45 ATP + Prenol-45n teichoic acid -> 45 AMP + 45 H2O + 45 Diphosphate + Prenol-45n teichoic acid-alanine substituted  (cytosol)

3. Teichoic acid D-alanine substituted export (TECAAE)
   Peptidoglycan polymer (n-1 subunits) + Prenol-45n teichoic acid-alanine substituted <-> glycerol teichoic acid (n=45), linked, D-ala substituted + Undecaprenyl phosphate  (cytosol)

4. UDP-N-acetylglucosamine:undecaprenylphosphate N-acetylglucosamine -1-phosphate transferase (ACGAMT), EC 2.7.8.33
   UDP-N-acetyl-alpha-D-glucosamine(2-) + Undecaprenyl phosphate -> UMP + Undecaprenyl diphospho N-acetyl-glucosamine  (cytosol)
   Genes: CLG_RS00955

5. Minor teichoic acid synthesis (n=30) (TECA4S)
   H2O + 30 UDP-N-acetyl-D-galactosamine(2-) + 30 UDPglucose <-> minor teichoic acid (acetylgalactosamine glucose phosphate, n=30) + 30 UDP + 30 UMP  (cytosol)

6. phospho-N-acetylmuramoyl-pentapeptide-transferase (gamma-glutamate) (PAPPT2), EC 2.7.8.13
   UDP-N-acetylmuramoyl-L-alanyl-gamma-D-glutamyl-L-lysyl-D-alanyl-D-alanine + Undecaprenyl phosphate -> Undecaprenyl-diphospho-N-acetylmuramoyl-L-alanyl-gamma-D-glutamyl-L-lysyl-D-alanyl-D-alanine + UMP  (cytosol)
   Genes: CLG_RS05880

7. UDP-N-acetylglucosamine-N-acetylmuramyl-(pentapeptide)pyrophosphoryl-undecaprenol N-acetylglucosamine transferase (UAGPT2), EC 2.4.1.227
   Undecaprenyl-diphospho-N-acetylmuramoyl-L-alanyl-gamma-D-glutamyl-L-lysyl-D-alanyl-D-alanine + UDP-N-acetyl-alpha-D-glucosamine(2-) -> H+ + Undecaprenyl-diphospho-N-acetylmuramoyl-(N-acetylglucosamine)-L-alanyl-gamma-D-glutamyl-L-lysyl-D-alanyl-D-alanine + UDP  (cytosol)
   Genes: CLG_RS04410

8. phospho-N-acetylmuramoyl-pentapeptide-transferase (meso-2,6-diaminopimelate) (PAPPT3), EC 2.7.8.13
   Undecaprenyl phosphate + UDP-N-acetylmuramoyl-L-alanyl-D-glutamyl-meso-2,6-diaminopimeloyl-D-alanyl-D-alanine -> Undecaprenyl-diphospho-N-acetylmuramoyl-L-alanyl-D-glutamyl-meso-2,6-diaminopimeloyl-D-alanyl-D-alanine + UMP  (cytosol)
   Genes: CLG_RS05880

9. UDP-N-acetylglucosamine-N-acetylmuramyl-(pentapeptide)pyrophosphoryl-undecaprenol N-acetylglucosamine transferase (UAGPT3), EC 2.4.1.227
   UDP-N-acetyl-alpha-D-glucosamine(2-) + Undecaprenyl-diphospho-N-acetylmuramoyl-L-alanyl-D-glutamyl-meso-2,6-diaminopimeloyl-D-alanyl-D-alanine -> H+ + Undecaprenyl-diphospho-N-acetylmuramoyl-(N-acetylglucosamine)-L-ala-D-glu-meso-2,6-diaminopimeloyl-D-ala-D-ala + UDP  (cytosol)
   Genes: CLG_RS04410

10. Peptidoglycan subunit synthesis (PEPGLY)
   Peptidoglycan polymer (n-1 subunits) + H+ + Undecaprenyl-diphospho-N-acetylmuramoyl-(N-acetylglucosamine)-L-ala-D-glu-meso-2,6-diaminopimeloyl-D-ala-D-ala -> Peptidoglycan polymer (n subunits) + CO2 + Undecaprenyl diphosphate  (cytosol)
   Genes: CLG_RS06545

11. undecaprenyl-diphosphatase (UDCPDP), EC 3.6.1.27
   H2O + Undecaprenyl diphosphate -> H+ + phosphate + Undecaprenyl phosphate  (cytosol)
   Genes: CLG_RS10655

12. Teichoic acid glucose substituted export (TECAGE)
   Peptidoglycan polymer (n-1 subunits) + Prenol-45n teichoic acid-glucose substituted <-> glycerol teichoic acid (n=45), linked, glucose substituted + Undecaprenyl phosphate  (cytosol)

13. Teichoic acid unsubstituted export (TECAUE)
   Peptidoglycan polymer (n-1 subunits) + Prenol-45n teichoic acid <-> glycerol teichoic acid (n=45), linked, unsubstituted + Undecaprenyl phosphate  (cytosol)

14. Polyglycerol-phosphate alpha-glucosyltransferase (PGPGT)
   Prenol-45n teichoic acid + 45 UDPglucose <-> 45 H+ + Prenol-45n teichoic acid-glucose substituted + 45 UDP  (cytosol)

15. glucosamine-1-phosphate N-acetyltransferase (G1PACT), EC 2.3.1.157
   Acetyl-CoA + D-Glucosamine 1-phosphate -> N-Acetyl-D-glucosamine 1-phosphate + CoA + H+  (cytosol)
   Genes: 592027.3.606_5_4.peg

16. Hexadecanoyl(palmitoyl)-glycerol-3-phosphate O-acyltransferase (HDG3PACT)
   Glycerol 3-phosphate + fa6coa,Iso-C16:0 CoA Isohexadecanoyl-CoA <-> 1-hexadecanoyl-sn-glycerol 3-phosphate + CoA  (cytosol)
   Genes: unknown gene and CLG_RS04870

17. isoheptadecanoyl-UDP-glucosyltransferase (monoglucosyl) (IHDUDPMG)
   1,2-Diisoheptadecanoyl-sn-glycerol + UDPglucose <-> H+ + Monoglucosyl-1,2 diisoheptadecanoylglycerol + UDP  (cytosol)

18. isoheptadecanoyl-UDP-glucosyltransferase (diglucosyl) (IHDUDPG)
   Monoglucosyl-1,2 diisoheptadecanoylglycerol + UDPglucose <-> Diglucosyl-1,2 diisoheptadecanoylglycerol + H+ + UDP  (cytosol)

19. isoheptadecanoyl-lipoteichoic acid synthesis (n=24), linked, unsubstituted (TECA1SI17), EC 2.7.8.12
   24 CDPglycerol + Diglucosyl-1,2 diisoheptadecanoylglycerol <-> 24 CMP + 24 H+ + Isoheptadecanoyllipoteichoic acid (n=24), linked, unsubstituted  (cytosol)

20. Isoheptadecanoyl-lipoteichoic acid synthesis n=24 linked glucose substituted (TECA2SI17)
   Isoheptadecanoyllipoteichoic acid (n=24), linked, unsubstituted + 24 UDPglucose <-> 24 H+ + Isoheptadecanoyllipoteichoic acid (n=24), linked, glucose substituted + 24 UDP  (cytosol)

21. Isoheptadecanoyl-lipoteichoic acid synthesis n=24 unlinked D-alanine substituted (TECA3SI17)
   24 D-alanine + 24 ATP + Isoheptadecanoyllipoteichoic acid (n=24), linked, unsubstituted -> 24 AMP + 24 H2O + Isoheptadecanoyllipoteichoic acid (n=24), linked, D-alanine substituted + 24 Diphosphate  (cytosol)

22. isoheptadecanoyl-lipoteichoic acid synthesis (n=24), linked, N-acetylglucosamine substituted (TECA5SI17), EC 2.7.8.-
   Isoheptadecanoyllipoteichoic acid (n=24), linked, unsubstituted + 24 UDP-N-acetyl-alpha-D-glucosamine(2-) <-> 24 H+ + Isoheptadecanoyllipoteichoic acid (n=24), linked, N-acetyl-D-glucosamine + 24 UDP  (cytosol)
   Genes: CLG_RS00955

23. phosphoglucosamine mutase (PGAMT), EC 5.4.2.10
   D-Glucosamine 1-phosphate <-> D-Glucosamine 6-phosphate  (cytosol)
   Genes: 592027.3.1997_3.peg

24. Stearoyl-glycerol-3-phosphate O-acyltransferase (SGAT)
   Glycerol 3-phosphate + Stearoyl-CoA (n-C18:0CoA) -> 1-octadecanoyl-sn-glycerol 3-phosphate + CoA  (cytosol)
   Genes: CLG_RS04870 and unknown gene

25. Stearoyl-UDP-glucosyltransferase monoglucosyl (SUDPMGT)
   1,2-Diacyl-sn-glycerol (dioctadecanoyl, n-C18:0) + UDPglucose -> H+ + Monoglucosyl-1,2 distearoylglycerol + UDP  (cytosol)

26. Stearoyl-UDP-glucosyltransferase diglucosyl (SUDPDGT)
   Monoglucosyl-1,2 distearoylglycerol + UDPglucose -> Diglucosyl-1,2 distearoylglycerol + H+ + UDP  (cytosol)

27. stearoyl-lipoteichoic acid synthesis (n=24), linked, unsubstituted (TECA1S180), EC 2.7.8.12
   24 CDPglycerol + Diglucosyl-1,2 distearoylglycerol <-> 24 CMP + 24 H+ + Stearoyllipoteichoic acid (n=24), linked, unsubstituted  (cytosol)

28. Stearoyl-lipoteichoic acsd synthesis n=24 linked glucose substituted (TECA2S180)
   Stearoyllipoteichoic acid (n=24), linked, unsubstituted + 24 UDPglucose <-> 24 H+ + Stearoyllipoteichoic acid (n=24), linked, glucose substituted + 24 UDP  (cytosol)

29. Stearoyl-lipoteichoic acid synthesis n=24 unlinked D-alanine substituted (TECA3S180)
   24 D-alanine + 24 ATP + Stearoyllipoteichoic acid (n=24), linked, unsubstituted -> 24 AMP + 24 H2O + 24 Diphosphate + Stearoyllipoteichoic acid (n=24), linked, D-alanine substituted  (cytosol)

30. stearoyl-lipoteichoic acid synthesis (n=24), linked, N-acetylglucosamine substituted (TECA5S180), EC 2.7.8.-
   Stearoyllipoteichoic acid (n=24), linked, unsubstituted + 24 UDP-N-acetyl-alpha-D-glucosamine(2-) <-> 24 H+ + Stearoyllipoteichoic acid (n=24), linked, N-acetyl-D-glucosamine + 24 UDP  (cytosol)
   Genes: CLG_RS00955

31. Tetradecanoyl-CoA(myristoyl)-glycerol-3-phosphate O-acyltransferase (TDG3PACT)
   Glycerol 3-phosphate + Tetradecanoyl-CoA (n-C14:0CoA) <-> 1-tetradecanoyl-sn-glycerol 3-phosphate + CoA  (cytosol)
   Genes: unknown gene and CLG_RS04870

32. anteisoheptadecanoyl-lipoteichoic acid synthesis (n=24), linked, unsubstituted (TECA1SAI17), EC 2.7.8.12
   24 CDPglycerol + Diglucosyl-1,2 dianteisoheptadecanoylglycerol <-> Anteisoheptadecanoyllipoteichoic acid (n=24), linked, unsubstituted + 24 CMP + 24 H+  (cytosol)

33. Anteisoheptadecanoyl-lipoteichoic acid synthesis n=24 linked glucose substituted (TECA2SAI17)
   Anteisoheptadecanoyllipoteichoic acid (n=24), linked, unsubstituted + 24 UDPglucose <-> Anteisoheptadecanoyllipoteichoic acid (n=24), linked, glucose substituted + 24 H+ + 24 UDP  (cytosol)

34. Anteisoheptadecanoyl-lipoteichoic acid synthesis n=24 unlinked D-alanine substituted (TECA3SAI17)
   Anteisoheptadecanoyllipoteichoic acid (n=24), linked, unsubstituted + 24 D-alanine + 24 ATP -> Anteisoheptadecanoyllipoteichoic acid (n=24), linked, D-alanine substituted + 24 AMP + 24 H2O + 24 Diphosphate  (cytosol)

35. anteisoheptadecanoyl-lipoteichoic acid synthesis (n=24), linked, N-acetylglucosamine substituted (TECA5SAI17), EC 2.7.8.-
   Anteisoheptadecanoyllipoteichoic acid (n=24), linked, unsubstituted + 24 UDP-N-acetyl-alpha-D-glucosamine(2-) <-> Anteisoheptadecanoyllipoteichoic acid (n=24), linked, N-acetyl-D-glucosamine + 24 H+ + 24 UDP  (cytosol)
   Genes: CLG_RS00955

36. myristoyl-lipoteichoic acid synthesis (n=24), linked, N-acetylglucosamine substituted (TECA5S140), EC 2.7.8.-
   Myristoyllipoteichoic acid (n=24), linked, unsubstituted + 24 UDP-N-acetyl-alpha-D-glucosamine(2-) <-> 24 H+ + Myristoyllipoteichoic acid (n=24), linked, N-acetyl-D-glucosamine + 24 UDP  (cytosol)
   Genes: CLG_RS00955

37. palmitoyl-lipoteichoic acid synthesis (n=24), linked, N-acetylglucosamine substituted (TECA5S160), EC 2.7.8.-
   Palmitoyllipoteichoic acid (n=24), linked, unsubstituted + 24 UDP-N-acetyl-alpha-D-glucosamine(2-) <-> 24 H+ + Palmitoyllipoteichoic acid (n=24), linked, N-acetyl-D-glucosamine + 24 UDP  (cytosol)
   Genes: CLG_RS00955

38. anteisopentadecanoyl-lipoteichoic acid synthesis (n=24), linked, N-acetylglucosamine substituted (TECA5SAI15), EC 2.7.8.-
   Anteisopentadecanoyllipoteichoic acid (n=24), linked, unsubstituted + 24 UDP-N-acetyl-alpha-D-glucosamine(2-) <-> Anteisopentadecanoyllipoteichoic acid (n=24), linked, N-acetyl-D-glucosamine + 24 H+ + 24 UDP  (cytosol)
   Genes: CLG_RS00955

39. isotetradecanoyl-lipoteichoic acid synthesis (n=24), linked, N-acetylglucosamine substituted (TECA5SI14), EC 2.7.8.-
   Isotetradecanoyllipoteichoic acid (n=24), linked, unsubstituted + 24 UDP-N-acetyl-alpha-D-glucosamine(2-) <-> 24 H+ + Isotetradecanoyllipoteichoic acid (n=24), linked, N-acetyl-D-glucosamine + 24 UDP  (cytosol)
   Genes: CLG_RS00955

40. isopentadecanoyl-lipoteichoic acid synthesis (n=24), linked, N-acetylglucosamine substituted (TECA5SI15), EC 2.7.8.-
   Isopentadecanoyllipoteichoic acid (n=24), linked, unsubstituted + 24 UDP-N-acetyl-alpha-D-glucosamine(2-) <-> 24 H+ + Isopentadecanoyllipoteichoic acid (n=24), linked, N-acetyl-D-glucosamine + 24 UDP  (cytosol)
   Genes: CLG_RS00955

41. isohexadecanoyl-lipoteichoic acid synthesis (n=24), linked, N-acetylglucosamine substituted (TECA5SI16), EC 2.7.8.-
   Isohexadecanoyllipoteichoic acid (n=24), linked, unsubstituted + 24 UDP-N-acetyl-alpha-D-glucosamine(2-) <-> 24 H+ + Isohexadecanoyllipoteichoic acid (n=24), linked, N-acetyl-D-glucosamine + 24 UDP  (cytosol)
   Genes: CLG_RS00955

42. UDP-N-acetylenolpyruvoylglucosamine reductase (UAPGR), EC 1.1.1.158
   H+ + NADPH + UDP-N-acetyl-3-O-(1-carboxyvinyl)-D-glucosamine -> NADP+ + UDP-N-acetylmuramate  (cytosol)
   Genes: CLG_RS08980

43. UDP-N-acetylmuramoyl-L-alanine synthetase (UAMAS), EC 6.3.2.8
   L-alanine + ATP + UDP-N-acetylmuramate -> ADP + H+ + phosphate + UDP-N-acetylmuramoyl-L-alanine  (cytosol)
   Genes: CLG_RS02520

44. UDP-N-acetylmuramoyl-L-alanyl-D-glutamate synthetase (UAMAGS), EC 6.3.2.9
   ATP + D-Glutamate + UDP-N-acetylmuramoyl-L-alanine -> ADP + H+ + phosphate + UDP-N-acetylmuramoyl-L-alanyl-D-glutamate  (cytosol)
   Genes: CLG_RS02315

45. UDP-N-acetylmuramoyl-L-alanyl-D-glutamyl-meso-2,6-diaminopimelate synthetase (UAAGDS), EC 6.3.2.13
   meso-2,6-Diaminoheptanedioate + ATP + UDP-N-acetylmuramoyl-L-alanyl-D-glutamate -> ADP + H+ + phosphate + UDP-N-acetylmuramoyl-L-alanyl-D-gamma-glutamyl-meso-2,6-diaminopimelate  (cytosol)
   Genes: CLG_RS05890

46. UDP-N-acetylmuramoyl-L-alanyl-D-glutamyl-meso-2,6-diaminopimeloyl-D-alanyl-D-alanine synthetase (UGMDDS), EC 6.3.2.15
   D-Alanyl-D-alanine + ATP + UDP-N-acetylmuramoyl-L-alanyl-D-gamma-glutamyl-meso-2,6-diaminopimelate -> ADP + H+ + phosphate + UDP-N-acetylmuramoyl-L-alanyl-D-glutamyl-meso-2,6-diaminopimeloyl-D-alanyl-D-alanine  (cytosol)

47. Undecaprenyl diphosphate synthase (UDCPDPS), EC 2.5.1.31
   Farnesyl diphosphate + 8 Isopentenyl diphosphate -> 8 Diphosphate + Undecaprenyl diphosphate  (cytosol)
   Genes: CLG_RS10575 or CLG_RS04995

Genes: CLG_RS00955, 592027.3.606_5_4.peg, CLG_RS04870, CLG_RS05880, CLG_RS06545, 592027.3.1997_3.peg, CLG_RS05890, CLG_RS04410, CLG_RS02315, CLG_RS02520, CLG_RS08980, CLG_RS10655, CLG_RS10575, CLG_RS04995